AGORA2 Lactobacillus rhamnosus LRHMDP3: Cell wall biosynthesis
Organism: Lactobacillus rhamnosus LRHMDP3
50 reactions and 39 genes.
Reactions are grouped by the subsystem they have in other AGORA2 strains.

reaction | equation | compartment | EC | gene rule | PMID
R07384 | CMP + 2 proton + Plasmenylethanolamine <=> 1-Alkenyl-2-acylglycerol + CDP-ethanolamine(1-) | cytoplasm | - | mraY [WP_005685577.1] or LRHMDP3_RS11215 | -
CDP-glycerol polyglycerophosphate glycerophosphotransferase | N-Acetyl-beta-D-mannosaminyl-1,4-N-acetyl-D- glucosaminyldiphosphoundecaprenol + 45 CDPglycerol <=> 45 CMP + 45 proton + Prenol-45n teichoic acid | cytoplasm | - | - | -
D-alanine-polyphosphoribitol ligase | 45 D-alanine + 45 ATP + Prenol-45n teichoic acid => 45 AMP + 45 Water + 45 Diphosphate + Prenol-45n teichoic acid-alanine substituted | cytoplasm | - | LRHMDP3_RS02330 and (LRHMDP3_RS02325 or dltC [WP_005685531.1]) and LRHMDP3_RS02315 and LRHMDP3_RS02320 | -
Teichoic acid D-alanine substituted export | Peptidoglycan polymer (n-1 subunits) + Prenol-45n teichoic acid-alanine substituted <=> glycerol teichoic acid (n=45), linked, D-ala substituted + Undecaprenyl phosphate | cytoplasm | - | - | -
UDP-N-acetylglucosamine:undecaprenylphosphate N-acetylglucosamine -1-phosphate transferase | UDP-N-acetyl-alpha-D-glucosamine(2-) + Undecaprenyl phosphate => UMP + Undecaprenyl diphospho N-acetyl-glucosamine | cytoplasm | 2.7.8.33 | - | -
Minor teichoic acid synthesis (n=30) | Water + 30 UDP-N-acetyl-D-galactosamine(2-) + 30 UDPglucose <=> minor teichoic acid (acetylgalactosamine glucose phosphate, n=30) + 30 UDP + 30 UMP | cytoplasm | - | - | -
teichuronic acid n=45 unlinked GalNAc-GlcA repeated | 45 UDP-N-acetyl-D-galactosamine(2-) + 45 UDP-D-glucuronate <=> 45 proton + teichuronic acid (GlcA + GalNac, 45 repeating unit) + 45 UDP + 45 UMP | cytoplasm | - | unknown genes and LRHMDP3_RS01650 and unknown genes | -
phospho-N-acetylmuramoyl-pentapeptide-transferase (gamma-glutamate) | UDP-N-acetylmuramoyl-L-alanyl-gamma-D-glutamyl-L-lysyl-D-alanyl-D-alanine + Undecaprenyl phosphate => Undecaprenyl-diphospho-N-acetylmuramoyl-L-alanyl-gamma-D-glutamyl-L-lysyl-D-alanyl-D-alanine + UMP | cytoplasm | 2.7.8.13 | mraY [WP_005685577.1] or LRHMDP3_RS11215 | -
UDP-N-acetylglucosamine-N-acetylmuramyl-(pentapeptide)pyrophosphoryl-undecaprenol N-acetylglucosamine transferase | Undecaprenyl-diphospho-N-acetylmuramoyl-L-alanyl-gamma-D-glutamyl-L-lysyl-D-alanyl-D-alanine + UDP-N-acetyl-alpha-D-glucosamine(2-) => proton + Undecaprenyl-diphospho-N-acetylmuramoyl-(N-acetylglucosamine)-L-alanyl-gamma-D-glutamyl-L-lysyl-D-alanyl-D-alanine + UDP | cytoplasm | 2.4.1.227 | LRHMDP3_RS11225 or WP_005715764.1 | -
glutamine synthetase (uaaGgla) | ATP + Ammonium + Undecaprenyl-diphospho-N-acetylmuramoyl-(N-acetylglucosamine)-L-alanyl-gamma-D-glutamyl-L-lysyl-D-alanyl-D-alanine => ADP + proton + hydrogenphosphate + Undecaprenyl-diphospho-N-acetylmuramoyl-(N-acetylglucosamine)-L-alanyl-D-isoglutaminyl-L-lysyl-D-alanyl-D-alanine | cytoplasm | 6.3.1.2 | LRHMDP3_RS12720 | -
phospho-N-acetylmuramoyl-pentapeptide-transferase (meso-2,6-diaminopimelate) | Undecaprenyl phosphate + UDP-N-acetylmuramoyl-L-alanyl-D-glutamyl-meso-2,6-diaminopimeloyl-D-alanyl-D-alanine => Undecaprenyl-diphospho-N-acetylmuramoyl-L-alanyl-D-glutamyl-meso-2,6-diaminopimeloyl-D-alanyl-D-alanine + UMP | cytoplasm | 2.7.8.13 | mraY [WP_005685577.1] or LRHMDP3_RS11215 | -
UDP-N-acetylglucosamine-N-acetylmuramyl-(pentapeptide)pyrophosphoryl-undecaprenol N-acetylglucosamine transferase | UDP-N-acetyl-alpha-D-glucosamine(2-) + Undecaprenyl-diphospho-N-acetylmuramoyl-L-alanyl-D-glutamyl-meso-2,6-diaminopimeloyl-D-alanyl-D-alanine => proton + Undecaprenyl-diphospho-N-acetylmuramoyl-(N-acetylglucosamine)-L-ala-D-glu-meso-2,6-diaminopimeloyl-D-ala-D-ala + UDP | cytoplasm | 2.4.1.227 | LRHMDP3_RS11225 or WP_005715764.1 | -
glutamine synthetase (uaagmda) | ATP + Ammonium + Undecaprenyl-diphospho-N-acetylmuramoyl-(N-acetylglucosamine)-L-ala-D-glu-meso-2,6-diaminopimeloyl-D-ala-D-ala => ADP + proton + hydrogenphosphate + Undecaprenyl-diphospho-N-acetylmuramoyl-(N-acetylglucosamine)-L-alanyl-D-glutaminyl-meso-2,6-diaminopimeloyl-D-alanyl-D-alanine | cytoplasm | 6.3.1.2 | LRHMDP3_RS12720 | -
Peptidoglycan subunit synthesis | Peptidoglycan polymer (n-1 subunits) + proton + Undecaprenyl-diphospho-N-acetylmuramoyl-(N-acetylglucosamine)-L-ala-D-glu-meso-2,6-diaminopimeloyl-D-ala-D-ala => Peptidoglycan polymer (n subunits) + Carbon dioxide + Undecaprenyl diphosphate | cytoplasm | - | LRHMDP3_RS02395 or LRHMDP3_RS11920 or WP_005716879.1 or WP_005715574.1 or LRHMDP3_RS13110 | -
undecaprenyl-diphosphatase | Water + Undecaprenyl diphosphate => proton + hydrogenphosphate + Undecaprenyl phosphate | cytoplasm | 3.6.1.27 | WP_005716983.1 or LRHMDP3_RS06490 | -
Teichoic acid glucose substituted export | Peptidoglycan polymer (n-1 subunits) + Prenol-45n teichoic acid-glucose substituted <=> glycerol teichoic acid (n=45), linked, glucose substituted + Undecaprenyl phosphate | cytoplasm | - | - | -
Teichoic acid unsubstituted export | Peptidoglycan polymer (n-1 subunits) + Prenol-45n teichoic acid <=> glycerol teichoic acid (n=45), linked, unsubstituted + Undecaprenyl phosphate | cytoplasm | - | - | -
Polyglycerol-phosphate alpha-glucosyltransferase | Prenol-45n teichoic acid + 45 UDPglucose <=> 45 proton + Prenol-45n teichoic acid-glucose substituted + 45 UDP | cytoplasm | - | WP_005714824.1 or LRHMDP3_RS02895 or WP_005717236.1 or WP_005714823.1 or WP_005717237.1 or LRHMDP3_RS02890 or LRHMDP3_RS00925 or LRHMDP3_RS00930 | -
Ethanolamine ammonia-lyase | Ethanolamine => Acetaldehyde + Ammonium | cytoplasm | 4.3.1.7 | WP_005713740.1 or LRHMDP3_RS03880 | -
glucosamine-1-phosphate N-acetyltransferase | Acetyl-CoA + D-Glucosamine 1-phosphate => N-Acetyl-D-glucosamine 1-phosphate + Coenzyme A + proton | cytoplasm | 2.3.1.157 | 1203259.4.1850_5_4.peg | -
glutamine synthetase (uaaAgld) | ATP + Ammonium + Undecaprenyl-diphospho-N-acetylmuramoyl-(N-acetylglucosamine)-L-alanyl-D-glutamyl-L-lysyl-D-alanyl-D-alanine => ADP + proton + hydrogenphosphate + Undecaprenyl-diphospho-N-acetylmuramoyl-(N-acetylglucosamine)-L-alanyl-D-glutaminyl-L-lysyl-D-alanyl-D-alanine | cytoplasm | 6.3.1.2 | LRHMDP3_RS12720 | -
Hexadecanoyl(palmitoyl)-glycerol-3-phosphate O-acyltransferase | Glycerol 3-phosphate + fa6coa,Iso-C16:0 CoA Isohexadecanoyl-CoA <=> 1-hexadecanoyl-sn-glycerol 3-phosphate + Coenzyme A | cytoplasm | - | LRHMDP3_RS11835 and LRHMDP3_RS12535 | -
phosphoglucosamine mutase | D-Glucosamine 1-phosphate <=> D-Glucosamine 6-phosphate | cytoplasm | 5.4.2.10 | 1203259.4.1380_3.peg | -
Stearoyl-glycerol-3-phosphate O-acyltransferase | Glycerol 3-phosphate + Stearoyl-CoA (n-C18:0CoA) => 1-octadecanoyl-sn-glycerol 3-phosphate + Coenzyme A | cytoplasm | - | LRHMDP3_RS11835 and LRHMDP3_RS12535 | -
Tetradecanoyl-CoA(myristoyl)-glycerol-3-phosphate O-acyltransferase | Glycerol 3-phosphate + Tetradecanoyl-CoA (n-C14:0CoA) <=> 1-tetradecanoyl-sn-glycerol 3-phosphate + Coenzyme A | cytoplasm | - | LRHMDP3_RS12535 and LRHMDP3_RS11835 | -
Myristoyl-lipoteichoic acid synthesis n=24 linked glucose substituted | Myristoyllipoteichoic acid (n=24), linked, unsubstituted + 24 UDPglucose <=> 24 proton + Myristoyllipoteichoic acid (n=24), linked, glucose substituted + 24 UDP | cytoplasm | - | WP_005714824.1 or LRHMDP3_RS02895 or WP_005717236.1 or WP_005714823.1 or WP_005717237.1 or LRHMDP3_RS02890 or LRHMDP3_RS00925 or LRHMDP3_RS00930 | -
Palmitoyl-lipoteichoic acid synthesis n=24 linked glucose substituted | Palmitoyllipoteichoic acid (n=24), linked, unsubstituted + 24 UDPglucose <=> 24 proton + Palmitoyllipoteichoic acid (n=24), linked, glucose substituted + 24 UDP | cytoplasm | - | LRHMDP3_RS00925 or LRHMDP3_RS00930 or WP_005717236.1 or LRHMDP3_RS02890 or WP_005717237.1 or WP_005714823.1 or WP_005714824.1 or LRHMDP3_RS02895 | -
Stearoyl-lipoteichoic acsd synthesis n=24 linked glucose substituted | Stearoyllipoteichoic acid (n=24), linked, unsubstituted + 24 UDPglucose <=> 24 proton + Stearoyllipoteichoic acid (n=24), linked, glucose substituted + 24 UDP | cytoplasm | - | LRHMDP3_RS00930 or LRHMDP3_RS00925 or LRHMDP3_RS02890 or WP_005717237.1 or WP_005714823.1 or WP_005717236.1 or LRHMDP3_RS02895 or WP_005714824.1 | -
Anteisopentadecanoyl-lipoteichoic acid synthesis n=24 linked glucose substituted | Anteisopentadecanoyllipoteichoic acid (n=24), linked, unsubstituted + 24 UDPglucose <=> Anteisopentadecanoyllipoteichoic acid (n=24), linked, glucose substituted + 24 proton + 24 UDP | cytoplasm | - | LRHMDP3_RS00925 or LRHMDP3_RS00930 or WP_005717236.1 or WP_005714823.1 or WP_005717237.1 or LRHMDP3_RS02890 or WP_005714824.1 or LRHMDP3_RS02895 | -
Anteisoheptadecanoyl-lipoteichoic acid synthesis n=24 linked glucose substituted | Anteisoheptadecanoyllipoteichoic acid (n=24), linked, unsubstituted + 24 UDPglucose <=> Anteisoheptadecanoyllipoteichoic acid (n=24), linked, glucose substituted + 24 proton + 24 UDP | cytoplasm | - | LRHMDP3_RS02895 or WP_005714824.1 or LRHMDP3_RS00930 or LRHMDP3_RS00925 or WP_005717237.1 or LRHMDP3_RS02890 or WP_005714823.1 or WP_005717236.1 | -
Isotetradecanoyl-lipoteichoic acid synthesis n=24 linked glucose substituted | Isotetradecanoyllipoteichoic acid (n=24), linked, unsubstituted + 24 UDPglucose <=> 24 proton + Isotetradecanoyllipoteichoic acid (n=24), linked, glucose substituted + 24 UDP | cytoplasm | - | WP_005717236.1 or WP_005717237.1 or WP_005714823.1 or LRHMDP3_RS02890 or LRHMDP3_RS00925 or LRHMDP3_RS00930 or WP_005714824.1 or LRHMDP3_RS02895 | -
Isopentadecanoyl-lipoteichoic acid synthesis n=24 linked glucose substituted | Isopentadecanoyllipoteichoic acid (n=24), linked, unsubstituted + 24 UDPglucose <=> 24 proton + Isopentadecanoyllipoteichoic acid (n=24), linked, glucose substituted + 24 UDP | cytoplasm | - | LRHMDP3_RS00925 or LRHMDP3_RS00930 or WP_005717236.1 or WP_005714823.1 or WP_005717237.1 or LRHMDP3_RS02890 or WP_005714824.1 or LRHMDP3_RS02895 | -
Isohexadecanoyl-lipoteichoic acid synthesis n=24 linked glucose substituted | Isohexadecanoyllipoteichoic acid (n=24), linked, unsubstituted + 24 UDPglucose <=> 24 proton + Isohexadecanoyllipoteichoic acid (n=24), linked, glucose substituted + 24 UDP | cytoplasm | - | LRHMDP3_RS02895 or WP_005714824.1 or LRHMDP3_RS00930 or LRHMDP3_RS00925 or LRHMDP3_RS02890 or WP_005717237.1 or WP_005714823.1 or WP_005717236.1 | -
Isoheptadecanoyl-lipoteichoic acid synthesis n=24 linked glucose substituted | Isoheptadecanoyllipoteichoic acid (n=24), linked, unsubstituted + 24 UDPglucose <=> 24 proton + Isoheptadecanoyllipoteichoic acid (n=24), linked, glucose substituted + 24 UDP | cytoplasm | - | WP_005717237.1 or LRHMDP3_RS02890 or WP_005714823.1 or WP_005717236.1 or LRHMDP3_RS00930 or LRHMDP3_RS00925 or LRHMDP3_RS02895 or WP_005714824.1 | -
Myristoyl-lipoteichoic acid synthesis n=24 unlinked D-alanine substituted | 24 D-alanine + 24 ATP + Myristoyllipoteichoic acid (n=24), linked, unsubstituted => 24 AMP + 24 Water + Myristoyllipoteichoic acid (n=24), linked, D-alanine substituted + 24 Diphosphate | cytoplasm | - | LRHMDP3_RS02330 | -
Palmitoyl-lipoteichoic acid synthesis n=24 unlinked D-alanine substituted | 24 D-alanine + 24 ATP + Palmitoyllipoteichoic acid (n=24), linked, unsubstituted => 24 AMP + 24 Water + Palmitoyllipoteichoic acid (n=24), linked, D-alanine substituted + 24 Diphosphate | cytoplasm | - | LRHMDP3_RS02330 | -
Stearoyl-lipoteichoic acid synthesis n=24 unlinked D-alanine substituted | 24 D-alanine + 24 ATP + Stearoyllipoteichoic acid (n=24), linked, unsubstituted => 24 AMP + 24 Water + 24 Diphosphate + Stearoyllipoteichoic acid (n=24), linked, D-alanine substituted | cytoplasm | - | LRHMDP3_RS02330 | -
Anteisopentadecanoyl-lipoteichoic acid synthesis n=24 unlinked D-alanine substituted | Anteisopentadecanoyllipoteichoic acid (n=24), linked, unsubstituted + 24 D-alanine + 24 ATP => Anteisopentadecanoyllipoteichoic acid (n=24), linked, D-alanine substituted + 24 AMP + 24 Water + 24 Diphosphate | cytoplasm | - | LRHMDP3_RS02330 | -
Anteisoheptadecanoyl-lipoteichoic acid synthesis n=24 unlinked D-alanine substituted | Anteisoheptadecanoyllipoteichoic acid (n=24), linked, unsubstituted + 24 D-alanine + 24 ATP => Anteisoheptadecanoyllipoteichoic acid (n=24), linked, D-alanine substituted + 24 AMP + 24 Water + 24 Diphosphate | cytoplasm | - | LRHMDP3_RS02330 | -
Isotetradecanoyl-lipoteichoic acid synthesis n=24 unlinked D-alanine substituted | 24 D-alanine + 24 ATP + Isotetradecanoyllipoteichoic acid (n=24), linked, unsubstituted => 24 AMP + 24 Water + Isotetradecanoyllipoteichoic acid (n=24), linked, D-alanine substituted + 24 Diphosphate | cytoplasm | - | LRHMDP3_RS02330 | -
Isopentadecanoyl-lipoteichoic acid synthesis n=24 unlinked D-alanine substituted | 24 D-alanine + 24 ATP + Isopentadecanoyllipoteichoic acid (n=24), linked, unsubstituted => 24 AMP + 24 Water + Isopentadecanoyllipoteichoic acid (n=24), linked, D-alanine substituted + 24 Diphosphate | cytoplasm | - | LRHMDP3_RS02330 | -
Isohexadecanoyl-lipoteichoic acid synthesis n=24 unlinked D-alanine substituted | 24 D-alanine + 24 ATP + Isohexadecanoyllipoteichoic acid (n=24), linked, unsubstituted => 24 AMP + 24 Water + Isohexadecanoyllipoteichoic acid (n=24), linked, D-alanine substituted + 24 Diphosphate | cytoplasm | - | LRHMDP3_RS02330 | -
Isoheptadecanoyl-lipoteichoic acid synthesis n=24 unlinked D-alanine substituted | 24 D-alanine + 24 ATP + Isoheptadecanoyllipoteichoic acid (n=24), linked, unsubstituted => 24 AMP + 24 Water + Isoheptadecanoyllipoteichoic acid (n=24), linked, D-alanine substituted + 24 Diphosphate | cytoplasm | - | LRHMDP3_RS02330 | -
UDP-N-acetylenolpyruvoylglucosamine reductase | proton + Nicotinamide adenine dinucleotide phosphate - reduced + UDP-N-acetyl-3-O-(1-carboxyvinyl)-D-glucosamine => Nicotinamide adenine dinucleotide phosphate + UDP-N-acetylmuramate | cytoplasm | 1.1.1.158 | WP_005684565.1 or LRHMDP3_RS06935 | -
UDP-N-acetylmuramoyl-L-alanine synthetase | L-alanine + ATP + UDP-N-acetylmuramate => ADP + proton + hydrogenphosphate + UDP-N-acetylmuramoyl-L-alanine | cytoplasm | 6.3.2.8 | LRHMDP3_RS13040 | -
UDP-N-acetylmuramoyl-L-alanyl-D-glutamate synthetase | ATP + D-Glutamate + UDP-N-acetylmuramoyl-L-alanine => ADP + proton + hydrogenphosphate + UDP-N-acetylmuramoyl-L-alanyl-D-glutamate | cytoplasm | 6.3.2.9 | LRHMDP3_RS11220 | -
UDP-N-acetylmuramoyl-L-alanyl-D-glutamate:L-lysine ligase | ATP + L-lysine + UDP-N-acetylmuramoyl-L-alanyl-D-glutamate <=> ADP + proton + hydrogenphosphate + UDP-N-acetylmuramoyl-L-alanyl-alpha-D-glutamyl-L-lysine | cytoplasm | - | WP_005715173.1 or LRHMDP3_RS09310 | -
UDP-N-acetylmuramoyl-L-alanyl-D-glutamyl-meso-2,6-diaminopimelate synthetase | meso-2,6-Diaminoheptanedioate + ATP + UDP-N-acetylmuramoyl-L-alanyl-D-glutamate => ADP + proton + hydrogenphosphate + UDP-N-acetylmuramoyl-L-alanyl-D-gamma-glutamyl-meso-2,6-diaminopimelate | cytoplasm | 6.3.2.13 | - | -
UDP-N-acetylmuramoyl-L-alanyl-D-glutamyl-meso-2,6-diaminopimeloyl-D-alanyl-D-alanine synthetase | D-Alanyl-D-alanine + ATP + UDP-N-acetylmuramoyl-L-alanyl-D-gamma-glutamyl-meso-2,6-diaminopimelate => ADP + proton + hydrogenphosphate + UDP-N-acetylmuramoyl-L-alanyl-D-glutamyl-meso-2,6-diaminopimeloyl-D-alanyl-D-alanine | cytoplasm | 6.3.2.15 | - | -
Undecaprenyl diphosphate synthase | Farnesyl diphosphate + 8 Isopentenyl diphosphate => 8 Diphosphate + Undecaprenyl diphosphate | cytoplasm | 2.5.1.31 | LRHMDP3_RS12375 | -

Genes: LRHMDP3_RS02330, LRHMDP3_RS02325, dltC, LRHMDP3_RS02315, LRHMDP3_RS02320, WP_005715173.1, LRHMDP3_RS09310, mraY, LRHMDP3_RS11215, WP_005713740.1, LRHMDP3_RS03880, 1203259.4.1850_5_4.peg, LRHMDP3_RS12720, LRHMDP3_RS11835, LRHMDP3_RS12535, LRHMDP3_RS02395, LRHMDP3_RS11920, WP_005716879.1, WP_005715574.1, LRHMDP3_RS13110, 1203259.4.1380_3.peg, WP_005714824.1, LRHMDP3_RS02895, WP_005717236.1, WP_005714823.1, WP_005717237.1, LRHMDP3_RS02890, LRHMDP3_RS00925, LRHMDP3_RS00930, LRHMDP3_RS01650, LRHMDP3_RS11225, WP_005715764.1, LRHMDP3_RS11220, LRHMDP3_RS13040, WP_005684565.1, LRHMDP3_RS06935, WP_005716983.1, LRHMDP3_RS06490, LRHMDP3_RS12375